A KEGG organism pathway
Organism: Escherichia coli O7:K1 CE10 (Prokaryotes > Bacteria > Enterobacteria > Escherichia)
Projected from a reference pathway through KEGG orthologs, so not all of it need apply to this organism.

[Reaction sequence 1]
Step 1: Choline => Betaine aldehyde. Choline + Acceptor <=> Betaine aldehyde + Reduced acceptor (R01025, EC 1.1.99.1). Catalysed by choline dehydrogenase: betA (CE10_0276).
Step 2: Betaine aldehyde => Betaine. Betaine aldehyde + NAD+ + H2O <=> Betaine + NADH + 2 H+ (R02565, EC 1.2.1.8). Catalysed by betaine-aldehyde dehydrogenase: betB (CE10_0277). Alternatively: Betaine aldehyde + NADP+ + H2O <=> Betaine + NADPH + 2 H+ (R02566, EC 1.2.1.8). Catalysed by betaine-aldehyde dehydrogenase: betB.

[Reaction sequence 2 (genes listed for only part of it)]
Step 1: Tetrahydrofolate <=> 5,10-Methylenetetrahydrofolate. 5,10-Methylenetetrahydrofolate + Glycine + H2O <=> Tetrahydrofolate + L-Serine (R00945, EC 2.1.2.1). Catalysed by glycine hydroxymethyltransferase: glyA (CE10_2983).
Step 2: 5,10-Methylenetetrahydrofolate <=> 5,10-Methenyltetrahydrofolate. 5,10-Methylenetetrahydrofolate + NADP+ <=> 5,10-Methenyltetrahydrofolate + NADPH (R01220, EC 1.5.1.5). Catalysed by methylenetetrahydrofolate dehydrogenase (NADP+) / methenyltetrahydrofolate cyclohydrolase: folD (CE10_0503).
Step 3: 5,10-Methenyltetrahydrofolate <=> 10-Formyltetrahydrofolate. 5,10-Methenyltetrahydrofolate + H2O <=> 10-Formyltetrahydrofolate + H+ (R01655, EC 3.5.4.9). Catalysed by methylenetetrahydrofolate dehydrogenase (NADP+) / methenyltetrahydrofolate cyclohydrolase: folD.
Step 4: 10-Formyltetrahydrofolate <=> Tetrahydrofolate. Reaction R00943. No gene is listed for this step.

[Further reactions]
* L-Methionine => S-Adenosyl-L-methionine. Orthophosphate + Diphosphate + S-Adenosyl-L-methionine <=> ATP + L-Methionine + H2O (R00177, EC 2.5.1.6). Catalysed by S-adenosylmethionine synthetase: metK (CE10_3384).
* 5-Methyltetrahydrofolate <=> Tetrahydrofolate. 5-Methyltetrahydrofolate + L-Homocysteine <=> Tetrahydrofolate + L-Methionine (R00946, EC 2.1.1.13). Catalysed by 5-methyltetrahydrofolate--homocysteine methyltransferase: metH (CE10_4698).
* Tetrahydrofolate <=> 5,10-Methylenetetrahydrofolate. [Protein]-S8-aminomethyldihydrolipoyllysine + Tetrahydrofolate <=> Dihydrolipoylprotein + 5,10-Methylenetetrahydrofolate + Ammonia (R04125, EC 2.1.2.10). Catalysed by glycine cleavage system T protein (aminomethyltransferase): gcvT (CE10_3343).
* 5,10-Methylenetetrahydrofolate <=> Dihydrofolate. dUMP + 5,10-Methylenetetrahydrofolate <=> Dihydrofolate + dTMP (R02101, EC 2.1.1.45). Catalysed by thymidylate synthase: thyA (CE10_3254).
* Dihydrofolate <=> Tetrahydrofolate. Tetrahydrofolate + NAD+ <=> Dihydrofolate + NADH + H+ (R00936, EC 1.5.1.3). Catalysed by dihydrofolate reductase: folA (CE10_0049); dihydromonapterin reductase / dihydrofolate reductase: folM (CE10_1878).
* Dihydrofolate <=> Tetrahydrofolate. Tetrahydrofolate + NADP+ <=> Dihydrofolate + NADPH + H+ (R00939, EC 1.5.1.3). Catalysed by dihydrofolate reductase: folA; dihydromonapterin reductase / dihydrofolate reductase: folM.
* 5,10-Methylenetetrahydrofolate => 5-Methyltetrahydrofolate. 5-Methyltetrahydrofolate + NAD+ <=> 5,10-Methylenetetrahydrofolate + NADH + H+ (R07168, EC 1.5.1.54). Catalysed by methylenetetrahydrofolate reductase (NADH): metF (CE10_4616).
* 5,10-Methenyltetrahydrofolate => Folinic acid. Folinic acid <=> 5,10-Methenyltetrahydrofolate + H2O (R02300, EC 2.1.2.10). Catalysed by glycine cleavage system T protein (aminomethyltransferase): gcvT.
* Folinic acid => 5,10-Methenyltetrahydrofolate. ATP + Folinic acid + H+ <=> ADP + Orthophosphate + 5,10-Methenyltetrahydrofolate (R02301, EC 6.3.3.2). Catalysed by 5-formyltetrahydrofolate cyclo-ligase: ygfA (CE10_3349).
* 5,10-Methenyltetrahydrofolate => Tetrahydrofolate. 5'-Phosphoribosylglycinamide + 5,10-Methenyltetrahydrofolate + H2O <=> 5'-Phosphoribosyl-N-formylglycinamide + Tetrahydrofolate (R04326, EC 2.1.2.2). Catalysed by phosphoribosylglycinamide formyltransferase 1: purN (CE10_2876).
* 10-Formyltetrahydrofolate => Tetrahydrofolate. 10-Formyltetrahydrofolate + H2O <=> Formate + Tetrahydrofolate (R00944, EC 3.5.1.10). Catalysed by formyltetrahydrofolate deformylase: purU (CE10_1409).
* 10-Formyltetrahydrofolate <=> Tetrahydrofolate. 10-Formyltetrahydrofolate + 5'-Phosphoribosylglycinamide <=> Tetrahydrofolate + 5'-Phosphoribosyl-N-formylglycinamide (R04325, EC 2.1.2.2). Catalysed by phosphoribosylglycinamide formyltransferase 1: purN.
* 10-Formyltetrahydrofolate <=> Tetrahydrofolate. 10-Formyltetrahydrofolate + 1-(5'-Phosphoribosyl)-5-amino-4-imidazolecarboxamide <=> Tetrahydrofolate + 1-(5'-Phosphoribosyl)-5-formamido-4-imidazolecarboxamide (R04560, EC 2.1.2.3). Catalysed by phosphoribosylaminoimidazolecarboxamide formyltransferase / IMP cyclohydrolase: purH (CE10_4687).
* Folate => Tetrahydrofolate. Tetrahydrofolate + 2 NAD+ <=> Folate + 2 NADH + 2 H+ (R00937, EC 1.5.1.3). Catalysed by dihydrofolate reductase: folA.
* Folate => Tetrahydrofolate. Tetrahydrofolate + 2 NADP+ <=> Folate + 2 NADPH + 2 H+ (R00940, EC 1.5.1.3). Catalysed by dihydrofolate reductase: folA.
* Folate <=> Dihydrofolate. Dihydrofolate + NAD+ <=> Folate + NADH + H+ (R02235, EC 1.5.1.3). Catalysed by dihydrofolate reductase: folA.
* Folate <=> Dihydrofolate. Dihydrofolate + NADP+ <=> Folate + NADPH + H+ (R02236, EC 1.5.1.3). Catalysed by dihydrofolate reductase: folA.

[Other genes on the map]
* gcvP (CE10_3341): glycine decarboxylase, PLP-dependent, subunit (protein P) of glycine cleavage complex [K00281; EC 1.4.4.2]
* lpd (CE10_0116): lipoamide dehydrogenase, E3 component is part of three enzyme complexes [K00382; EC 1.8.1.4]
* gcvH (CE10_3342): glycine cleavage complex lipoylprotein [K02437]

This pathway is One carbon pool by folate - Escherichia coli O7:K1 CE10.
KEGG pathway eoc00670
Class: Metabolism > Metabolism of cofactors and vitamins

[Modules complete in this genome]
* Tetrahydrofolate biosynthesis, GTP => THF (M00126)
* Betaine biosynthesis, choline => betaine (M00555)
* Glycine cleavage system (M00621)
